Starch and sucrose metabolism - Mycolicibacterium smegmatis INHR1
KEGG pathway msn00500
Organism: Mycolicibacterium smegmatis INHR1 (Prokaryotes > Bacteria > Actinomycetota > Mycolicibacterium)
The steps and any description are KEGG's general ones. This genome's genes are matched to them by orthology.
Class: Metabolism > Carbohydrate metabolism

Glycogen biosynthesis, glucose-1P => glycogen/starch (module M00854, complete in this genome):
(1) D-Glucose 1-phosphate => UDP-glucose. UTP + D-Glucose 1-phosphate <=> Diphosphate + UDP-glucose (R00289, EC 2.7.7.9). Catalysed by UTP--glucose-1-phosphate uridylyltransferase: LI99_27045.
(2) UDP-glucose => Amylose. UDP-glucose + Amylose <=> UDP + Amylose (R00292, EC 2.4.1.11). Catalysed by glycogen synthase: LI99_11675.
(3) From the substrate of step 1: D-Glucose 1-phosphate => ADP-glucose. ATP + D-Glucose 1-phosphate <=> Diphosphate + ADP-glucose (R00948, EC 2.7.7.27). Catalysed by glucose-1-phosphate adenylyltransferase: LI99_25125.
(4) ADP-glucose => Amylose. Reaction R02421. No gene is listed for this step.
(5) Amylose <=> Starch (R02110, EC 2.4.1.18). Catalysed by 1,4-alpha-glucan branching enzyme: LI99_24320; 1,4-alpha-glucan branching enzyme: LI99_11680.

Trehalose biosynthesis, D-glucose-1P => trehalose (module M00565, partly present):
(1) D-Glucose 1-phosphate => ADP-glucose. Reaction R00948 (LI99_25125), as in step 3 of module M00854.
(2) ADP-glucose => Amylose. Reaction R02421. No gene is listed for this step.
(3) Amylose => Starch. Reaction R02110 (LI99_24320, LI99_11680), as in step 5 of module M00854.
(4) Starch => Maltodextrin. Starch + n H2O <=> (n+1) Maltodextrin (R11261, EC 3.2.1.68). Catalysed by isoamylase: LI99_15845, LI99_32170.
(5) Maltodextrin <=> 1-alpha-D-[(1->4)-alpha-D-Glucosyl](n-1)-alpha-D-glucopyranoside (R01824, EC 5.4.99.15). Catalysed by (1->4)-alpha-D-glucan 1-alpha-D-glucosylmutase: LI99_15840.
(6) 1-alpha-D-[(1->4)-alpha-D-Glucosyl](n-1)-alpha-D-glucopyranoside => alpha,alpha-Trehalose. 1-alpha-D-[(1->4)-alpha-D-Glucosyl](n-1)-alpha-D-glucopyranoside + H2O <=> alpha,alpha-Trehalose + Maltodextrin (R11256, EC 3.2.1.141). Catalysed by maltooligosyltrehalose trehalohydrolase: LI99_15835.

Glycogen degradation, glycogen => glucose-6P (module M00855, partly present):
(1) Starch => D-Glucose 1-phosphate. Starch + Orthophosphate <=> Amylose + D-Glucose 1-phosphate (R02111, EC 2.4.1.1). Catalysed by glycogen phosphorylase: LI99_24310; 4-alpha-glucanotransferase: LI99_18265.
(2) D-Glucose 1-phosphate <=> D-Glucose 6-phosphate (R08639, EC 5.4.2.2). Catalysed by phosphoglucomutase: LI99_10640.

Further reactions:
- D-Glucose 1-phosphate => CDP-glucose. CTP + D-Glucose 1-phosphate <=> Diphosphate + CDP-glucose (R00956, EC 2.7.7.33). Catalysed by glucose-1-phosphate cytidylyltransferase: LI99_29565.
- D-Glucose => D-Glucose 6-phosphate. ATP + D-Glucose <=> ADP + D-Glucose 6-phosphate (R00299, EC 2.7.1.2). Catalysed by glucokinase: LI99_06795.
- alpha,alpha-Trehalose => D-Glucose. alpha,alpha-Trehalose + H2O <=> 2 D-Glucose (R00010, EC 3.2.1.28). Catalysed by alpha,alpha-trehalase: LI99_22445.
- D-Glucose 6-phosphate <=> D-Fructose 6-phosphate (R00771, EC 5.3.1.9). Catalysed by glucose-6-phosphate isomerase: LI99_27390.
- UDP-glucose + D-Glucose 6-phosphate => alpha,alpha'-Trehalose 6-phosphate. UDP-glucose + alpha-D-Glucose 6-phosphate <=> UDP + alpha,alpha'-Trehalose 6-phosphate (R02737, EC 2.4.1.15). Catalysed by trehalose 6-phosphate synthase: LI99_29140.
- alpha,alpha'-Trehalose 6-phosphate => alpha,alpha-Trehalose. alpha,alpha'-Trehalose 6-phosphate + H2O <=> alpha,alpha-Trehalose + Orthophosphate (R02778, EC 3.1.3.12). Catalysed by trehalose 6-phosphate phosphatase: LI99_29880.
- alpha,alpha-Trehalose => alpha,alpha'-Trehalose 6-phosphate. alpha,alpha-Trehalose + Protein N(pi)-phospho-L-histidine <=> alpha,alpha'-Trehalose 6-phosphate + Protein histidine (R02780, EC 2.7.1.201). Catalysed by sugar PTS system EIIA component: LI99_10550.
- D-Glucose 1-phosphate + ADP-glucose => alpha-Maltose 1-phosphate. ADP-glucose + D-Glucose 1-phosphate <=> ADP + alpha-Maltose 1-phosphate (R11530, EC 2.4.1.342). Catalysed by alpha-maltose-1-phosphate synthase: LI99_25130.
- alpha-Maltose 1-phosphate => Amylose. alpha-Maltose 1-phosphate + Amylose(n) <=> Orthophosphate + Amylose(n+2) (R09994, EC 2.4.99.16). Catalysed by starch synthase (maltosyl-transferring): LI99_24315.
- Cellobiose => D-Glucose. Cellobiose + H2O <=> 2 D-Glucose (R00306, EC 3.2.1.21). Catalysed by beta-glucosidase: LI99_12720; beta-glucosidase: LI99_25440.
- 6-Phospho-beta-D-glucosyl-(1,4)-D-glucose => D-Glucose 6-phosphate + D-Glucose. 6-Phospho-beta-D-glucosyl-(1,4)-D-glucose + H2O <=> D-Glucose + D-Glucose 6-phosphate (R00839, EC 3.2.1.86). Catalysed by 6-phospho-beta-glucosidase: LI99_02485.
- Cellulose => Cellodextrin. Cellulose + H2O <=> Cellulose + Cellodextrin (R11307, EC 3.2.1.4). Catalysed by endoglucanase: LI99_33365.
- Cellodextrin => Cellobiose + D-Glucose. Cellodextrin + (n-2) H2O <=> (n-2) D-Glucose + Cellobiose (R02887, EC 3.2.1.21). Catalysed by beta-glucosidase: LI99_12720; beta-glucosidase: LI99_25440.
- Cellodextrin <=> Cellobiose (R11308, EC 3.2.1.4). Catalysed by endoglucanase: LI99_33365.
- Starch <=> Dextrin + Maltose (R02112, EC 3.2.1.1, 3.2.1.133). Catalysed by cyclomaltodextrinase / maltogenic alpha-amylase / neopullulanase: LI99_17800; maltose alpha-D-glucosyltransferase / alpha-amylase: LI99_32210.
- Maltose => D-Glucose. Maltose + H2O <=> 2 D-Glucose (R00028, EC 3.2.1.20). Catalysed by alpha-glucosidase: LI99_23225.
- Maltose <=> alpha,alpha-Trehalose (R01557, EC 5.4.99.16). Catalysed by maltose alpha-D-glucosyltransferase / alpha-amylase: LI99_32210.
- Maltose => Maltose 6'-phosphate. Protein N(pi)-phospho-L-histidine + Maltose <=> Protein histidine + Maltose 6'-phosphate (R04111, EC 2.7.1.208). Catalysed by sugar PTS system EIIA component: LI99_10550.
- Maltose => D-Glucose + Amylose. Amylose + n D-Glucose <=> n Maltose (R05196, EC 2.4.1.25). Catalysed by 4-alpha-glucanotransferase: LI99_18265.
- Maltose => alpha-Maltose 1-phosphate. ATP + Maltose <=> ADP + alpha-Maltose 1-phosphate (R09945, EC 2.7.1.175). Catalysed by maltokinase: LI99_26355, LI99_32205.
- Cyclomaltodextrin => Maltodextrin. Cyclomaltodextrin + H2O <=> Maltodextrin (R03122, EC 3.2.1.54). Catalysed by cyclomaltodextrinase / maltogenic alpha-amylase / neopullulanase: LI99_17800.
- Maltodextrin => Maltose. Maltodextrin + H2O <=> Maltose (R11262, EC 3.2.1.1, 3.2.1.133). Catalysed by cyclomaltodextrinase / maltogenic alpha-amylase / neopullulanase: LI99_17800; maltose alpha-D-glucosyltransferase / alpha-amylase: LI99_32210.
- Sucrose => D-Glucose + D-Fructose. Sucrose + H2O <=> D-Fructose + D-Glucose (R00801, EC 3.2.1.20). Catalysed by alpha-glucosidase: LI99_23225.
- D-Fructose => D-Fructose 6-phosphate. ATP + D-Fructose <=> ADP + D-Fructose 6-phosphate (R00760, EC 2.7.1.4). Catalysed by fructokinase: LI99_27585.
- beta-D-Glucoside => D-Glucose. beta-D-Glucoside + H2O <=> D-Glucose + ROH (R03527, EC 3.2.1.21). Catalysed by beta-glucosidase: LI99_12720; beta-glucosidase: LI99_25440.

Modules complete in this genome:
- Glycogen biosynthesis, glucose-1P => glycogen/starch (M00854)
